iCre1355_mixo (FarukEfe/McMasterU-iGEM-2025-Modelling): Linoleic acid metabolism
Organism: Chlamydomonas reinhardtii
4 reactions and 2 genes.

- linoleic acid (all cis C18:2) n-6 + O2 -> (9Z,11E)-(13S)-13-Hydroperoxyoctadeca-9,11-dienoic acid in the cytosol. linoleate 13-lipoxygenase (EC 1.13.11.12, 1.13.11.33), encoded by Cre12.g512300.t1.2.
- (9Z,11E)-(13S)-13-Hydroperoxyoctadeca-9,11-dienoic acid + 2 H+ -> (9Z,11E)-(13S)-13-Hydroxyoctadeca-9,11-dienoic acid + H2O in the cytosol. 13-HPODE dehydratase, no gene assigned.
- (9Z,11E)-(13S)-13-Hydroxyoctadeca-9,11-dienoic acid + NAD+ -> (9Z,11E)-13-Oxooctadeca-9,11-dienoic acid + NADH + H+ in the cytosol. 13-HODE:NAD oxidoreductase (EC 1.1.1.-), no gene assigned.
- linoleic acid (all cis C18:2) n-6 + NADH + O2 + H+ -> gamma-linolenic acid + NAD+ + 2 H2O in the cytosol. linoleoyl-CoA delta6-desaturase, encoded by Cre01.g037700.t1.2.